# Nucleotide metabolism - Halorhabdus sp. CBA1104
KEGG pathway hala01232
Organism: Halorhabdus sp. CBA1104 (Prokaryotes > Archaea > Methanobacteriota > Halorhabdus)
Genes are placed on KEGG's reference pathway by orthology. The organism may not use every step.
Class: Pathway map

Deoxyribonucleotide biosynthesis, ADP/GDP/CDP/UDP => dATP/dGTP/dCTP/dUTP (module M00053, complete in this genome)
Step 1: ADP => dADP. dADP + Thioredoxin disulfide + H2O <=> Thioredoxin + ADP (R02017, EC 1.17.4.1). Catalysed by ribonucleoside-diphosphate reductase alpha chain: Hrd1104_00005, Hrd1104_04905; ribonucleoside-diphosphate reductase beta chain: Hrd1104_04900.
Step 2: dADP <=> dATP. ATP + dADP <=> ADP + dATP (R01137, EC 2.7.4.6). Catalysed by nucleoside-diphosphate kinase: Hrd1104_04285.
Step 3: New starting compound: GDP => dGDP. dGDP + Thioredoxin disulfide + H2O <=> GDP + Thioredoxin (R02019, EC 1.17.4.1). Catalysed by ribonucleoside-diphosphate reductase alpha chain: Hrd1104_00005, Hrd1104_04905; ribonucleoside-diphosphate reductase beta chain: Hrd1104_04900.
Step 4: dGDP <=> dGTP. ATP + dGDP <=> ADP + dGTP (R01857, EC 2.7.4.6). Catalysed by nucleoside-diphosphate kinase: Hrd1104_04285.
Step 5: New starting compound: CDP => dCDP. dCDP + Thioredoxin disulfide + H2O <=> Thioredoxin + CDP (R02024, EC 1.17.4.1). Catalysed by ribonucleoside-diphosphate reductase alpha chain: Hrd1104_00005, Hrd1104_04905; ribonucleoside-diphosphate reductase beta chain: Hrd1104_04900.
Step 6: dCDP <=> dCTP. ATP + dCDP <=> ADP + dCTP (R02326, EC 2.7.4.6). Catalysed by nucleoside-diphosphate kinase: Hrd1104_04285.
Step 7: New starting compound: UDP <=> dUDP. dUDP + Thioredoxin disulfide + H2O <=> Thioredoxin + UDP (R02018, EC 1.17.4.1). Catalysed by ribonucleoside-diphosphate reductase alpha chain: Hrd1104_00005, Hrd1104_04905; ribonucleoside-diphosphate reductase beta chain: Hrd1104_04900.
Step 8: dUDP <=> dUTP. ATP + dUDP <=> ADP + dUTP (R02331, EC 2.7.4.6). Catalysed by nucleoside-diphosphate kinase: Hrd1104_04285.

Pyrimidine deoxyribonucleotide biosynthesis, UDP => dTTP (module M00938, complete in this genome)
Step 1: UDP <=> dUDP. Reaction R02018 (Hrd1104_00005, Hrd1104_04905, Hrd1104_04900), as in step 7 of module M00053.
Step 2: dUDP <=> dUTP. Reaction R02331 (Hrd1104_04285), as in step 8 of module M00053.
Step 3: dUTP => dUMP. dUTP + H2O <=> dUMP + Diphosphate (R02100, EC 3.6.1.23). Catalysed by dUTP diphosphatase: Hrd1104_10040.
Step 4: dUMP => dTMP. dUMP + 5,10-Methylenetetrahydrofolate <=> Dihydrofolate + dTMP (R02101, EC 2.1.1.45). Catalysed by thymidylate synthase: thyA (Hrd1104_02605).
Step 5: dTMP => dTDP. ATP + dTMP <=> ADP + dTDP (R02094, EC 2.7.4.9). Catalysed by dTMP kinase: Hrd1104_09020.
Step 6: dTDP <=> dTTP. ATP + dTDP <=> ADP + dTTP (R02093, EC 2.7.4.6). Catalysed by nucleoside-diphosphate kinase: Hrd1104_04285.

Pyrimidine ribonucleotide biosynthesis, UMP => UDP/UTP,CDP/CTP (module M00052, complete in this genome)
Step 1: UMP <=> UDP. ATP + UMP <=> ADP + UDP (R00158, EC 2.7.4.22). Catalysed by uridylate kinase: Hrd1104_02950.
Step 2: UDP <=> UTP. ATP + UDP <=> ADP + UTP (R00156, EC 2.7.4.6). Catalysed by nucleoside-diphosphate kinase: Hrd1104_04285.
Step 3: UTP => CTP. ATP + UTP + Ammonia <=> ADP + Orthophosphate + CTP (R00571, EC 6.3.4.2). Catalysed by CTP synthase: Hrd1104_05365. Alternatively: ATP + UTP + L-Glutamine + H2O <=> ADP + Orthophosphate + CTP + L-Glutamate (R00573, EC 6.3.4.2). Catalysed by CTP synthase: Hrd1104_05365.
Step 4: CTP <=> CDP. ATP + CDP <=> ADP + CTP (R00570, EC 2.7.4.6). Catalysed by nucleoside-diphosphate kinase: Hrd1104_04285.

Adenine ribonucleotide biosynthesis, IMP => ADP,ATP (module M00049, complete in this genome)
Step 1: IMP => N6-(1,2-Dicarboxyethyl)-AMP. GTP + IMP + L-Aspartate <=> GDP + Orthophosphate + N6-(1,2-Dicarboxyethyl)-AMP (R01135, EC 6.3.4.4). Catalysed by adenylosuccinate synthase: Hrd1104_03200.
Step 2: N6-(1,2-Dicarboxyethyl)-AMP => AMP. N6-(1,2-Dicarboxyethyl)-AMP <=> Fumarate + AMP (R01083, EC 4.3.2.2). Catalysed by adenylosuccinate lyase: Hrd1104_06195.
Step 3: AMP <=> ADP. ATP + AMP <=> 2 ADP (R00127, EC 2.7.4.3). Catalysed by adenylate kinase: Hrd1104_01180; adenylate kinase: Hrd1104_05865.
Step 4: ADP <=> ATP. ATP + NDP <=> ADP + Nucleoside triphosphate (R00331, EC 2.7.4.6). Catalysed by nucleoside-diphosphate kinase: Hrd1104_04285.

Guanine ribonucleotide biosynthesis, IMP => GDP,GTP (module M00050, partly present)
Step 1: IMP => Xanthosine 5'-phosphate. IMP + NAD+ + H2O <=> Xanthosine 5'-phosphate + NADH + H+ (R01130, EC 1.1.1.205). Catalysed by IMP dehydrogenase: guaB (Hrd1104_05800), Hrd1104_08730.
Step 2: Xanthosine 5'-phosphate => GMP. ATP + Xanthosine 5'-phosphate + Ammonia <=> AMP + Diphosphate + GMP (R01230, EC 6.3.5.2). Catalysed by GMP synthase (glutamine-hydrolysing): Hrd1104_00565, Hrd1104_01870, Hrd1104_05145, guaA (Hrd1104_05370). Alternatively: ATP + Xanthosine 5'-phosphate + L-Glutamine + H2O <=> AMP + Diphosphate + GMP + L-Glutamate (R01231, EC 6.3.5.2). Catalysed by GMP synthase (glutamine-hydrolysing): Hrd1104_00565, Hrd1104_01870, Hrd1104_05145, guaA.
Step 3: GMP <=> GDP. Reaction R00332. No gene is listed for this step.
Step 4: GDP <=> GTP. ATP + GDP <=> ADP + GTP (R00330, EC 2.7.4.6). Catalysed by nucleoside-diphosphate kinase: Hrd1104_04285.

Guanine ribonucleotide degradation, GMP => Urate (module M00959, partly present)
Step 1: GMP => Guanosine. GMP + H2O <=> Guanosine + Orthophosphate (R01227, EC 3.1.3.5). Catalysed by 5'/3'-nucleotidase: surE (Hrd1104_06935).
Step 2: Guanosine <=> Guanine. Guanosine + Orthophosphate <=> Guanine + alpha-D-Ribose 1-phosphate (R02147, EC 2.4.2.1, 2.4.2.15). Catalysed by purine-nucleoside phosphorylase: Hrd1104_02655; guanosine phosphorylase: Hrd1104_02285.
Step 3: Guanine => Xanthine. Reaction R01676. No gene is listed for this step.
Step 4: Xanthine => Urate. Reaction R02103 or R02107. No gene is listed for this step.

Further reactions
IMP => Inosine. IMP + H2O <=> Inosine + Orthophosphate (R01126, EC 3.1.3.5). Catalysed by 5'/3'-nucleotidase: surE.
AMP => Adenosine. AMP + H2O <=> Adenosine + Orthophosphate (R00183, EC 3.1.3.5). Catalysed by 5'/3'-nucleotidase: surE.
Inosine <=> Hypoxanthine. Inosine + Orthophosphate <=> Hypoxanthine + alpha-D-Ribose 1-phosphate (R01863, EC 2.4.2.1). Catalysed by purine-nucleoside phosphorylase: Hrd1104_02655.
Adenine <=> AMP. AMP + Diphosphate <=> Adenine + 5-Phospho-alpha-D-ribose 1-diphosphate (R00190, EC 2.4.2.7). Catalysed by adenine phosphoribosyltransferase: Hrd1104_04520.
dGMP => Deoxyguanosine. dGMP + H2O <=> Deoxyguanosine + Orthophosphate (R01968, EC 3.1.3.5). Catalysed by 5'/3'-nucleotidase: surE.
Deoxyguanosine <=> Guanine. Deoxyguanosine + Orthophosphate <=> Guanine + 2-Deoxy-D-ribose 1-phosphate (R01969, EC 2.4.2.1). Catalysed by purine-nucleoside phosphorylase: Hrd1104_02655.
Uracil => UMP. UMP + Diphosphate <=> Uracil + 5-Phospho-alpha-D-ribose 1-diphosphate (R00966, EC 2.4.2.9). Catalysed by uracil phosphoribosyltransferase: upp (Hrd1104_12185).
UMP => Uridine. UMP + H2O <=> Uridine + Orthophosphate (R00963, EC 3.1.3.5). Catalysed by 5'/3'-nucleotidase: surE.
CMP => Cytidine. CMP + H2O <=> Cytidine + Orthophosphate (R00511, EC 3.1.3.5). Catalysed by 5'/3'-nucleotidase: surE.
CMP <=> CDP. ATP + CMP <=> ADP + CDP (R00512, EC 2.7.4.25). Catalysed by CMP/dCMP kinase: Hrd1104_01190.
Cytidine => Uridine. Cytidine + H2O <=> Uridine + Ammonia (R01878, EC 3.5.4.5). Catalysed by cytidine deaminase: cdd (Hrd1104_02305).
dUMP => dUDP. ATP + dUMP <=> ADP + dUDP (R02098, EC 2.7.4.9). Catalysed by dTMP kinase: Hrd1104_09020.
dUMP => Deoxyuridine. dUMP + H2O <=> Deoxyuridine + Orthophosphate (R02102, EC 3.1.3.5). Catalysed by 5'/3'-nucleotidase: surE.
dCMP => Deoxycytidine. dCMP + H2O <=> Deoxycytidine + Orthophosphate (R01664, EC 3.1.3.5). Catalysed by 5'/3'-nucleotidase: surE.
dCMP <=> dCDP. ATP + dCMP <=> ADP + dCDP (R01665, EC 2.7.4.25). Catalysed by CMP/dCMP kinase: Hrd1104_01190.
Deoxycytidine => Deoxyuridine. Deoxycytidine + H2O <=> Deoxyuridine + Ammonia (R02485, EC 3.5.4.5). Catalysed by cytidine deaminase: cdd.
dCTP => dUTP. dCTP + H2O <=> dUTP + Ammonia (R02325, EC 3.5.4.13). Catalysed by dCTP deaminase: Hrd1104_02015.
dTMP => Thymidine. dTMP + H2O <=> Thymidine + Orthophosphate (R01569, EC 3.1.3.5). Catalysed by 5'/3'-nucleotidase: surE.
Adenosine <=> Adenine. Adenosine + Orthophosphate <=> Adenine + alpha-D-Ribose 1-phosphate (R01561, EC 2.4.2.1). Catalysed by purine-nucleoside phosphorylase: Hrd1104_02655.
Xanthosine 5'-phosphate => Xanthosine. Xanthosine 5'-phosphate + H2O <=> Xanthosine + Orthophosphate (R02719, EC 3.1.3.5). Catalysed by 5'/3'-nucleotidase: surE.
Xanthosine <=> Xanthine. Xanthosine + Orthophosphate <=> Xanthine + alpha-D-Ribose 1-phosphate (R02297, EC 2.4.2.1). Catalysed by purine-nucleoside phosphorylase: Hrd1104_02655.
ATP => dATP. ATP + Formate <=> dATP + CO2 + H2O (R11634, EC 1.1.98.6). Catalysed by ribonucleoside-triphosphate reductase (formate): Hrd1104_12475.
GTP => dGTP. GTP + Formate <=> dGTP + CO2 + H2O (R11633, EC 1.1.98.6). Catalysed by ribonucleoside-triphosphate reductase (formate): Hrd1104_12475.
UTP => dUTP. UTP + Formate <=> dUTP + CO2 + H2O (R11635, EC 1.1.98.6). Catalysed by ribonucleoside-triphosphate reductase (formate): Hrd1104_12475.
CTP => dCTP. CTP + Formate <=> dCTP + CO2 + H2O (R11636, EC 1.1.98.6). Catalysed by ribonucleoside-triphosphate reductase (formate): Hrd1104_12475.
XTP => Xanthosine 5'-phosphate. XTP + H2O <=> Xanthosine 5'-phosphate + Diphosphate (R02720, EC 3.6.1.66). Catalysed by XTP/dITP diphosphohydrolase: rdgB (Hrd1104_12865).
dIDP <=> dITP. ATP + dIDP <=> ADP + dITP (R03530, EC 2.7.4.6). Catalysed by nucleoside-diphosphate kinase: Hrd1104_04285.
dITP => 2'-Deoxyinosine 5'-phosphate. dITP + H2O <=> 2'-Deoxyinosine 5'-phosphate + Diphosphate (R03531, EC 3.6.1.66). Catalysed by XTP/dITP diphosphohydrolase: rdgB.
2'-Deoxyinosine 5'-phosphate => Deoxyinosine. 2'-Deoxyinosine 5'-phosphate + H2O <=> Deoxyinosine + Orthophosphate (R12958, EC 3.1.3.5). Catalysed by 5'/3'-nucleotidase: surE.
Deoxyinosine <=> Hypoxanthine. Deoxyinosine + Orthophosphate <=> Hypoxanthine + 2-Deoxy-D-ribose 1-phosphate (R02748, EC 2.4.2.1). Catalysed by purine-nucleoside phosphorylase: Hrd1104_02655.
IDP <=> ITP. ATP + IDP <=> ADP + ITP (R00722, EC 2.7.4.6). Catalysed by nucleoside-diphosphate kinase: Hrd1104_04285.
dAMP <=> dADP. ATP + dAMP <=> ADP + dADP (R01547, EC 2.7.4.3). Catalysed by adenylate kinase: Hrd1104_01180; adenylate kinase: Hrd1104_05865.
dAMP => Deoxyadenosine. dAMP + H2O <=> Deoxyadenosine + Orthophosphate (R02088, EC 3.1.3.5). Catalysed by 5'/3'-nucleotidase: surE.
Deoxyadenosine <=> Adenine. Deoxyadenosine + Orthophosphate <=> Adenine + 2-Deoxy-D-ribose 1-phosphate (R02557, EC 2.4.2.1). Catalysed by purine-nucleoside phosphorylase: Hrd1104_02655.

Modules complete in this genome
Adenine ribonucleotide biosynthesis, IMP => ADP,ATP (M00049)
Pyrimidine ribonucleotide biosynthesis, UMP => UDP/UTP,CDP/CTP (M00052)
Deoxyribonucleotide biosynthesis, ADP/GDP/CDP/UDP => dATP/dGTP/dCTP/dUTP (M00053)
Pyrimidine deoxyribonucleotide biosynthesis, UDP => dTTP (M00938)
